Lactobacillus plantarum strain KLDS1.0391 (Tjmoutinho/Lactobacillus): Glyoxylate and dicarboxylate metabolism
Organism: Lactiplantibacillus plantarum
7 reactions and 6 genes.
The model file names no subsystems; reactions are grouped by the subsystem or pathway that their identifiers have in BiGG, VMH, KEGG or MetaCyc, so a group may be only a fragment of its pathway.

1. (R)-Glycerate:NAD+ oxidoreductase (rxn01280_c), EC 1.1.1.60
   NAD + Glycerate <-> NADH + H+ + Tartronate semialdehyde  (cytosol)
   Genes: 1590_._465_._peg_._650 or 1590_._465_._peg_._650

2. (R)-Glycerate:NADP+ oxidoreductase (rxn01281_c), EC 1.1.1.60
   NADP + Glycerate <-> NADPH + H+ + Tartronate semialdehyde  (cytosol)
   Genes: 1590_._465_._peg_._650 or 1590_._465_._peg_._650

3. (R,R)-tartrate hydro-lyase (oxaloacetate-forming) (rxn00245_c), EC 4.2.1.32
   Tartrate -> H2O + Oxaloacetate  (cytosol)
   Genes: 1590_._465_._peg_._2476 or 1590_._465_._peg_._2477

4. Glycolate:NADP+ oxidoreductase (rxn00324_c), EC 1.1.1.26, 1.1.1.79
   NADP + Glycolate <-> NADPH + Glyoxalate + H+  (cytosol)
   Genes: 1590_._465_._peg_._2198 and 1590_._465_._peg_._2198

5. Glycolate:NAD+ oxidoreductase (rxn00512_c), EC 1.1.1.26, 1.1.1.29, 1.1.99.14
   NAD + Glycolate <-> NADH + Glyoxalate + H+  (cytosol)
   Genes: (1590_._465_._peg_._2198 and 1590_._465_._peg_._2198) or 1590_._465_._peg_._2198

6. glycine synthase (rxn00908_c), EC 1.4.4.2, 1.8.1.4, 2.1.2.10
   NAD + Glycine + Tetrahydrofolate <-> NADH + CO2 + NH3 + 5-10-Methylenetetrahydrofolate  (cytosol)
   Genes: 1590_._465_._peg_._792

7. hydroxypyruvate carboxy-lyase (glycolaldehyde-forming) (rxn01014_c), EC 4.1.1.40
   H+ + Hydroxypyruvate <-> CO2 + Glycolaldehyde  (cytosol)
   Genes: 1590_._465_._peg_._907

Genes: 1590_._465_._peg_._650, 1590_._465_._peg_._2476, 1590_._465_._peg_._2477, 1590_._465_._peg_._2198, 1590_._465_._peg_._792, 1590_._465_._peg_._907